The Consensus Genome-Scale Metabolic Model of Yeast (hongzhonglu/yeast_GEM_multi_omics_analysis): Reactions with no subsystem (part 6 of 10)
Organism: Saccharomyces cerevisiae S288C
1840 reactions and 383 genes.

- inositol-P-ceramide B (C24) [Golgi] → 0.910264 inositol-P-ceramide backbone [Golgi] + 0.284483 C18:0 chain [cytoplasm] + 0.368644 C24:0 chain [cytoplasm]. inositol-P-ceramide B (C24) [Golgi] SLIME rxn, no gene assigned.
- inositol-P-ceramide B (C24) [Golgi] ⇌ inositol-P-ceramide B (C24) [endoplasmic reticulum]. IPC transport, no gene assigned.
- ceramide-2 (C26) [Golgi] + 1-phosphatidyl-1D-myo-inositol (1-18:0, 2-16:1) [Golgi membrane] → inositol-P-ceramide B (C26) [Golgi] + diglyceride (1-18:0, 2-16:1) [Golgi membrane]. IPC synthase (PI (1-18:0, 2-16:1) ceramide-2 (C26)) (EC 2.-.-.-), encoded by KEI1 and AUR1.
- inositol-P-ceramide B (C26) [Golgi] → 0.938317 inositol-P-ceramide backbone [Golgi] + 0.284483 C18:0 chain [cytoplasm] + 0.396698 C26:0 chain [cytoplasm]. inositol-P-ceramide B (C26) [Golgi] SLIME rxn, no gene assigned.
- inositol-P-ceramide B (C26) [Golgi] ⇌ inositol-P-ceramide B (C26) [endoplasmic reticulum]. IPC transport, no gene assigned.
- ceramide-4 (C24) [Golgi] + 1-phosphatidyl-1D-myo-inositol (1-18:0, 2-16:1) [Golgi membrane] → inositol-P-ceramide D (C24) [Golgi] + diglyceride (1-18:0, 2-16:1) [Golgi membrane]. IPC synthase (PI (1-18:0, 2-16:1) ceramide-4 (C24)) (EC 2.-.-.-), encoded by KEI1 and AUR1.
- inositol-P-ceramide D (C24) [Golgi] → 0.942262 inositol-P-ceramide backbone [Golgi] + 0.284483 C18:0 chain [cytoplasm] + 0.368644 C24:0 chain [cytoplasm]. inositol-P-ceramide D (C24) [Golgi] SLIME rxn, no gene assigned.
- inositol-P-ceramide D (C24) [Golgi] ⇌ inositol-P-ceramide D (C24) [endoplasmic reticulum]. IPC transport, no gene assigned.
- ceramide-4 (C26) [Golgi] + 1-phosphatidyl-1D-myo-inositol (1-18:0, 2-16:1) [Golgi membrane] → inositol-P-ceramide D (C26) [Golgi] + diglyceride (1-18:0, 2-16:1) [Golgi membrane]. IPC synthase (PI (1-18:0, 2-16:1) ceramide-4 (C26)) (EC 2.-.-.-), encoded by KEI1 and AUR1.
- inositol-P-ceramide D (C26) [Golgi] → 0.970316 inositol-P-ceramide backbone [Golgi] + 0.284483 C18:0 chain [cytoplasm] + 0.396698 C26:0 chain [cytoplasm]. inositol-P-ceramide D (C26) [Golgi] SLIME rxn, no gene assigned.
- inositol-P-ceramide D (C26) [Golgi] ⇌ inositol-P-ceramide D (C26) [endoplasmic reticulum]. IPC transport, no gene assigned.
- 1-phosphatidyl-1D-myo-inositol (1-18:0, 2-16:1) [endoplasmic reticulum membrane] ⇌ 1-phosphatidyl-1D-myo-inositol (1-18:0, 2-16:1) [vacuolar membrane]. 1-phosphatidyl-1D-myo-inositol (1-18:0, 2-16:1) transport, ER membrane-vacuolar membrane, no gene assigned.
- 1-phosphatidyl-1D-myo-inositol (1-18:0, 2-16:1) [endoplasmic reticulum membrane] ⇌ 1-phosphatidyl-1D-myo-inositol (1-18:0, 2-16:1) [cell envelope]. 1-phosphatidyl-1D-myo-inositol (1-18:0, 2-16:1) transport, ER membrane-cell envelope, no gene assigned.
- 1-phosphatidyl-1D-myo-inositol (1-18:0, 2-16:1) [endoplasmic reticulum membrane] ⇌ 1-phosphatidyl-1D-myo-inositol (1-18:0, 2-16:1) [nucleus]. 1-phosphatidyl-1D-myo-inositol (1-18:0, 2-16:1) transport, ER membrane-nucleus, no gene assigned.
- stearoyl-CoA + sn-2-acyl-1-lysophosphatidylinositol (18:1) ⇌ CoA + 1-phosphatidyl-1D-myo-inositol (1-18:0, 2-18:1) in the endoplasmic reticulum membrane. lysoPI acyltransferase (1-18:0, 2-18:1), ER membrane (EC 2.3.-.-), encoded by CST26.
- 1-phosphatidyl-1D-myo-inositol (1-18:0, 2-18:1) [cytoplasm] ⇌ 1-phosphatidyl-1D-myo-inositol (1-18:0, 2-18:1) [endoplasmic reticulum membrane]. 1-phosphatidyl-1D-myo-inositol (1-18:0, 2-18:1) transport, cytoplasm-ER membrane, no gene assigned.
- 1-phosphatidyl-1D-myo-inositol (1-18:0, 2-18:1) [endoplasmic reticulum membrane] ⇌ 1-phosphatidyl-1D-myo-inositol (1-18:0, 2-18:1) [Golgi membrane]. 1-phosphatidyl-1D-myo-inositol (1-18:0, 2-18:1) transport, ER membrane-Golgi membrane, no gene assigned.
- ceramide-1 (C24) [Golgi] + 1-phosphatidyl-1D-myo-inositol (1-18:0, 2-18:1) [Golgi membrane] → inositol-P-ceramide A (C24) [Golgi] + diglyceride (1-18:0, 2-18:1) [Golgi membrane]. IPC synthase (PI (1-18:0, 2-18:1) ceramide-1 (C24)) (EC 2.-.-.-), encoded by KEI1 and AUR1.
- ceramide-1 (C26) [Golgi] + 1-phosphatidyl-1D-myo-inositol (1-18:0, 2-18:1) [Golgi membrane] → inositol-P-ceramide A (C26) [Golgi] + diglyceride (1-18:0, 2-18:1) [Golgi membrane]. IPC synthase (PI (1-18:0, 2-18:1) ceramide-1 (C26)) (EC 2.-.-.-), encoded by KEI1 and AUR1.
- ceramide-2 (C24) [Golgi] + 1-phosphatidyl-1D-myo-inositol (1-18:0, 2-18:1) [Golgi membrane] → inositol-P-ceramide B (C24) [Golgi] + diglyceride (1-18:0, 2-18:1) [Golgi membrane]. IPC synthase (PI (1-18:0, 2-18:1) ceramide-2 (C24)) (EC 2.-.-.-), encoded by KEI1 and AUR1.
- ceramide-2 (C26) [Golgi] + 1-phosphatidyl-1D-myo-inositol (1-18:0, 2-18:1) [Golgi membrane] → inositol-P-ceramide B (C26) [Golgi] + diglyceride (1-18:0, 2-18:1) [Golgi membrane]. IPC synthase (PI (1-18:0, 2-18:1) ceramide-2 (C26)) (EC 2.-.-.-), encoded by KEI1 and AUR1.
- ceramide-4 (C24) [Golgi] + 1-phosphatidyl-1D-myo-inositol (1-18:0, 2-18:1) [Golgi membrane] → inositol-P-ceramide D (C24) [Golgi] + diglyceride (1-18:0, 2-18:1) [Golgi membrane]. IPC synthase (PI (1-18:0, 2-18:1) ceramide-4 (C24)) (EC 2.-.-.-), encoded by KEI1 and AUR1.
- ceramide-4 (C26) [Golgi] + 1-phosphatidyl-1D-myo-inositol (1-18:0, 2-18:1) [Golgi membrane] → inositol-P-ceramide D (C26) [Golgi] + diglyceride (1-18:0, 2-18:1) [Golgi membrane]. IPC synthase (PI (1-18:0, 2-18:1) ceramide-4 (C26)) (EC 2.-.-.-), encoded by KEI1 and AUR1.
- 1-phosphatidyl-1D-myo-inositol (1-18:0, 2-18:1) [endoplasmic reticulum membrane] ⇌ 1-phosphatidyl-1D-myo-inositol (1-18:0, 2-18:1) [vacuolar membrane]. 1-phosphatidyl-1D-myo-inositol (1-18:0, 2-18:1) transport, ER membrane-vacuolar membrane, no gene assigned.
- 1-phosphatidyl-1D-myo-inositol (1-18:0, 2-18:1) [endoplasmic reticulum membrane] ⇌ 1-phosphatidyl-1D-myo-inositol (1-18:0, 2-18:1) [cell envelope]. 1-phosphatidyl-1D-myo-inositol (1-18:0, 2-18:1) transport, ER membrane-cell envelope, no gene assigned.
- 1-phosphatidyl-1D-myo-inositol (1-18:0, 2-18:1) [endoplasmic reticulum membrane] ⇌ 1-phosphatidyl-1D-myo-inositol (1-18:0, 2-18:1) [nucleus]. 1-phosphatidyl-1D-myo-inositol (1-18:0, 2-18:1) transport, ER membrane-nucleus, no gene assigned.
- oleoyl-CoA [cytoplasm] ⇌ oleoyl-CoA [endoplasmic reticulum membrane]. oleoyl-CoA transport, cytoplasm-ER membrane, no gene assigned.
- H+ [cytoplasm] ⇌ H+ [endoplasmic reticulum membrane]. H+ transport, cytoplasm-ER membrane, no gene assigned.
- H2O [cytoplasm] ⇌ H2O [endoplasmic reticulum membrane]. H2O transport, cytoplasm-ER membrane, no gene assigned.
- CO2 [cytoplasm] ⇌ CO2 [endoplasmic reticulum membrane]. CO2 transport, cytoplasm-ER membrane, no gene assigned.
- CoA [cytoplasm] ⇌ CoA [endoplasmic reticulum membrane]. coenzyme A transport, cytoplasm-ER membrane, no gene assigned.
- NADPH [cytoplasm] ⇌ NADPH [endoplasmic reticulum membrane]. NADPH transport, cytoplasm-ER membrane, no gene assigned.
- oxygen [cytoplasm] ⇌ oxygen [endoplasmic reticulum membrane]. O2 transport, cytoplasm-ER membrane, no gene assigned.
- NADH [cytoplasm] ⇌ NADH [endoplasmic reticulum membrane]. NADH transport, cytoplasm-ER membrane, no gene assigned.
- NAD [cytoplasm] ⇌ NAD [endoplasmic reticulum membrane]. NAD transport, cytoplasm-ER membrane, no gene assigned.
- glycerol 3-phosphate [cytoplasm] ⇌ glycerol 3-phosphate [endoplasmic reticulum membrane]. glycerol 3-phosphate transport, cytoplasm-ER membrane, no gene assigned.
- diphosphate [cytoplasm] ⇌ diphosphate [endoplasmic reticulum membrane]. diphosphate transport, cytoplasm-ER membrane, no gene assigned.
- phosphate [cytoplasm] ⇌ phosphate [endoplasmic reticulum membrane]. phosphate transport, cytoplasm-ER membrane, no gene assigned.
- CTP [cytoplasm] ⇌ CTP [endoplasmic reticulum membrane]. CTP transport, cytoplasm-ER membrane, no gene assigned.
- CMP [cytoplasm] ⇌ CMP [endoplasmic reticulum membrane]. CMP transport, cytoplasm-ER membrane, no gene assigned.
- CDP-ethanolamine [cytoplasm] ⇌ CDP-ethanolamine [endoplasmic reticulum membrane]. CDP-ethanolamine transport, cytoplasm-ER membrane, no gene assigned.
- CDP-choline [cytoplasm] ⇌ CDP-choline [endoplasmic reticulum membrane]. CDP-choline transport, cytoplasm-ER membrane, no gene assigned.
- ATP [cytoplasm] ⇌ ATP [endoplasmic reticulum membrane]. ATP transport, cytoplasm-ER membrane, no gene assigned.
- AMP [cytoplasm] ⇌ AMP [endoplasmic reticulum membrane]. AMP transport, cytoplasm-ER membrane, no gene assigned.
- 1-phosphatidyl-1D-myo-inositol (1-16:0, 2-16:1) [cytoplasm] ⇌ 1-phosphatidyl-1D-myo-inositol (1-16:0, 2-16:1) [endoplasmic reticulum membrane]. 1-phosphatidyl-1D-myo-inositol (1-16:0, 2-16:1) transport, cytoplasm-ER membrane, no gene assigned.
- 1-phosphatidyl-1D-myo-inositol (1-16:0, 2-16:1) [endoplasmic reticulum membrane] ⇌ 1-phosphatidyl-1D-myo-inositol (1-16:0, 2-16:1) [Golgi membrane]. 1-phosphatidyl-1D-myo-inositol (1-16:0, 2-16:1) transport, ER membrane-Golgi membrane, no gene assigned.
- ceramide-1 (C24) [Golgi] + 1-phosphatidyl-1D-myo-inositol (1-16:0, 2-16:1) [Golgi membrane] → inositol-P-ceramide A (C24) [Golgi] + diglyceride (1-16:0, 2-16:1) [Golgi membrane]. IPC synthase (PI (1-16:0, 2-16:1) ceramide-1 (C24)) (EC 2.-.-.-), encoded by KEI1 and AUR1.
- ceramide-1 (C26) [Golgi] + 1-phosphatidyl-1D-myo-inositol (1-16:0, 2-16:1) [Golgi membrane] → inositol-P-ceramide A (C26) [Golgi] + diglyceride (1-16:0, 2-16:1) [Golgi membrane]. IPC synthase (PI (1-16:0, 2-16:1) ceramide-1 (C26)) (EC 2.-.-.-), encoded by KEI1 and AUR1.
- ceramide-2 (C24) [Golgi] + 1-phosphatidyl-1D-myo-inositol (1-16:0, 2-16:1) [Golgi membrane] → inositol-P-ceramide B (C24) [Golgi] + diglyceride (1-16:0, 2-16:1) [Golgi membrane]. IPC synthase (PI (1-16:0, 2-16:1) ceramide-2 (C24)) (EC 2.-.-.-), encoded by KEI1 and AUR1.
- ceramide-2 (C26) [Golgi] + 1-phosphatidyl-1D-myo-inositol (1-16:0, 2-16:1) [Golgi membrane] → inositol-P-ceramide B (C26) [Golgi] + diglyceride (1-16:0, 2-16:1) [Golgi membrane]. IPC synthase (PI (1-16:0, 2-16:1) ceramide-2 (C26)) (EC 2.-.-.-), encoded by KEI1 and AUR1.
- ceramide-4 (C24) [Golgi] + 1-phosphatidyl-1D-myo-inositol (1-16:0, 2-16:1) [Golgi membrane] → inositol-P-ceramide D (C24) [Golgi] + diglyceride (1-16:0, 2-16:1) [Golgi membrane]. IPC synthase (PI (1-16:0, 2-16:1) ceramide-4 (C24)) (EC 2.-.-.-), encoded by KEI1 and AUR1.
- ceramide-4 (C26) [Golgi] + 1-phosphatidyl-1D-myo-inositol (1-16:0, 2-16:1) [Golgi membrane] → inositol-P-ceramide D (C26) [Golgi] + diglyceride (1-16:0, 2-16:1) [Golgi membrane]. IPC synthase (PI (1-16:0, 2-16:1) ceramide-4 (C26)) (EC 2.-.-.-), encoded by KEI1 and AUR1.
- 1-phosphatidyl-1D-myo-inositol (1-16:0, 2-16:1) [endoplasmic reticulum membrane] ⇌ 1-phosphatidyl-1D-myo-inositol (1-16:0, 2-16:1) [vacuolar membrane]. 1-phosphatidyl-1D-myo-inositol (1-16:0, 2-16:1) transport, ER membrane-vacuolar membrane, no gene assigned.
- 1-phosphatidyl-1D-myo-inositol (1-16:0, 2-16:1) [endoplasmic reticulum membrane] ⇌ 1-phosphatidyl-1D-myo-inositol (1-16:0, 2-16:1) [cell envelope]. 1-phosphatidyl-1D-myo-inositol (1-16:0, 2-16:1) transport, ER membrane-cell envelope, no gene assigned.
- 1-phosphatidyl-1D-myo-inositol (1-16:0, 2-16:1) [endoplasmic reticulum membrane] ⇌ 1-phosphatidyl-1D-myo-inositol (1-16:0, 2-16:1) [nucleus]. 1-phosphatidyl-1D-myo-inositol (1-16:0, 2-16:1) transport, ER membrane-nucleus, no gene assigned.
- 1-phosphatidyl-1D-myo-inositol (1-16:1, 2-16:1) [cytoplasm] ⇌ 1-phosphatidyl-1D-myo-inositol (1-16:1, 2-16:1) [endoplasmic reticulum membrane]. 1-phosphatidyl-1D-myo-inositol (1-16:1, 2-16:1) transport, cytoplasm-ER membrane, no gene assigned.
- 1-phosphatidyl-1D-myo-inositol (1-16:1, 2-16:1) [endoplasmic reticulum membrane] ⇌ 1-phosphatidyl-1D-myo-inositol (1-16:1, 2-16:1) [Golgi membrane]. 1-phosphatidyl-1D-myo-inositol (1-16:1, 2-16:1) transport, ER membrane-Golgi membrane, no gene assigned.
- ceramide-1 (C24) [Golgi] + 1-phosphatidyl-1D-myo-inositol (1-16:1, 2-16:1) [Golgi membrane] → inositol-P-ceramide A (C24) [Golgi] + diglyceride (1-16:1, 2-16:1) [Golgi membrane]. IPC synthase (PI (1-16:1, 2-16:1) ceramide-1 (C24)) (EC 2.-.-.-), encoded by KEI1 and AUR1.
- ceramide-1 (C26) [Golgi] + 1-phosphatidyl-1D-myo-inositol (1-16:1, 2-16:1) [Golgi membrane] → inositol-P-ceramide A (C26) [Golgi] + diglyceride (1-16:1, 2-16:1) [Golgi membrane]. IPC synthase (PI (1-16:1, 2-16:1) ceramide-1 (C26)) (EC 2.-.-.-), encoded by KEI1 and AUR1.
- ceramide-2 (C24) [Golgi] + 1-phosphatidyl-1D-myo-inositol (1-16:1, 2-16:1) [Golgi membrane] → inositol-P-ceramide B (C24) [Golgi] + diglyceride (1-16:1, 2-16:1) [Golgi membrane]. IPC synthase (PI (1-16:1, 2-16:1) ceramide-2 (C24)) (EC 2.-.-.-), encoded by KEI1 and AUR1.
- ceramide-2 (C26) [Golgi] + 1-phosphatidyl-1D-myo-inositol (1-16:1, 2-16:1) [Golgi membrane] → inositol-P-ceramide B (C26) [Golgi] + diglyceride (1-16:1, 2-16:1) [Golgi membrane]. IPC synthase (PI (1-16:1, 2-16:1) ceramide-2 (C26)) (EC 2.-.-.-), encoded by KEI1 and AUR1.
- ceramide-4 (C24) [Golgi] + 1-phosphatidyl-1D-myo-inositol (1-16:1, 2-16:1) [Golgi membrane] → inositol-P-ceramide D (C24) [Golgi] + diglyceride (1-16:1, 2-16:1) [Golgi membrane]. IPC synthase (PI (1-16:1, 2-16:1) ceramide-4 (C24)) (EC 2.-.-.-), encoded by KEI1 and AUR1.
- ceramide-4 (C26) [Golgi] + 1-phosphatidyl-1D-myo-inositol (1-16:1, 2-16:1) [Golgi membrane] → inositol-P-ceramide D (C26) [Golgi] + diglyceride (1-16:1, 2-16:1) [Golgi membrane]. IPC synthase (PI (1-16:1, 2-16:1) ceramide-4 (C26)) (EC 2.-.-.-), encoded by KEI1 and AUR1.
- 1-phosphatidyl-1D-myo-inositol (1-16:1, 2-16:1) [endoplasmic reticulum membrane] ⇌ 1-phosphatidyl-1D-myo-inositol (1-16:1, 2-16:1) [vacuolar membrane]. 1-phosphatidyl-1D-myo-inositol (1-16:1, 2-16:1) transport, ER membrane-vacuolar membrane, no gene assigned.
- 1-phosphatidyl-1D-myo-inositol (1-16:1, 2-16:1) [endoplasmic reticulum membrane] ⇌ 1-phosphatidyl-1D-myo-inositol (1-16:1, 2-16:1) [cell envelope]. 1-phosphatidyl-1D-myo-inositol (1-16:1, 2-16:1) transport, ER membrane-cell envelope, no gene assigned.
- 1-phosphatidyl-1D-myo-inositol (1-16:1, 2-16:1) [endoplasmic reticulum membrane] ⇌ 1-phosphatidyl-1D-myo-inositol (1-16:1, 2-16:1) [nucleus]. 1-phosphatidyl-1D-myo-inositol (1-16:1, 2-16:1) transport, ER membrane-nucleus, no gene assigned.
- 1-phosphatidyl-1D-myo-inositol (1-18:1, 2-16:1) [cytoplasm] ⇌ 1-phosphatidyl-1D-myo-inositol (1-18:1, 2-16:1) [endoplasmic reticulum membrane]. 1-phosphatidyl-1D-myo-inositol (1-18:1, 2-16:1) transport, cytoplasm-ER membrane, no gene assigned.
- 1-phosphatidyl-1D-myo-inositol (1-18:1, 2-16:1) [endoplasmic reticulum membrane] ⇌ 1-phosphatidyl-1D-myo-inositol (1-18:1, 2-16:1) [Golgi membrane]. 1-phosphatidyl-1D-myo-inositol (1-18:1, 2-16:1) transport, ER membrane-Golgi membrane, no gene assigned.
- ceramide-1 (C24) [Golgi] + 1-phosphatidyl-1D-myo-inositol (1-18:1, 2-16:1) [Golgi membrane] → inositol-P-ceramide A (C24) [Golgi] + diglyceride (1-18:1, 2-16:1) [Golgi membrane]. IPC synthase (PI (1-18:1, 2-16:1) ceramide-1 (C24)) (EC 2.-.-.-), encoded by KEI1 and AUR1.
- ceramide-1 (C26) [Golgi] + 1-phosphatidyl-1D-myo-inositol (1-18:1, 2-16:1) [Golgi membrane] → inositol-P-ceramide A (C26) [Golgi] + diglyceride (1-18:1, 2-16:1) [Golgi membrane]. IPC synthase (PI (1-18:1, 2-16:1) ceramide-1 (C26)) (EC 2.-.-.-), encoded by KEI1 and AUR1.
- ceramide-2 (C24) [Golgi] + 1-phosphatidyl-1D-myo-inositol (1-18:1, 2-16:1) [Golgi membrane] → inositol-P-ceramide B (C24) [Golgi] + diglyceride (1-18:1, 2-16:1) [Golgi membrane]. IPC synthase (PI (1-18:1, 2-16:1) ceramide-2 (C24)) (EC 2.-.-.-), encoded by KEI1 and AUR1.
- ceramide-2 (C26) [Golgi] + 1-phosphatidyl-1D-myo-inositol (1-18:1, 2-16:1) [Golgi membrane] → inositol-P-ceramide B (C26) [Golgi] + diglyceride (1-18:1, 2-16:1) [Golgi membrane]. IPC synthase (PI (1-18:1, 2-16:1) ceramide-2 (C26)) (EC 2.-.-.-), encoded by KEI1 and AUR1.
- ceramide-4 (C24) [Golgi] + 1-phosphatidyl-1D-myo-inositol (1-18:1, 2-16:1) [Golgi membrane] → inositol-P-ceramide D (C24) [Golgi] + diglyceride (1-18:1, 2-16:1) [Golgi membrane]. IPC synthase (PI (1-18:1, 2-16:1) ceramide-4 (C24)) (EC 2.-.-.-), encoded by KEI1 and AUR1.
- ceramide-4 (C26) [Golgi] + 1-phosphatidyl-1D-myo-inositol (1-18:1, 2-16:1) [Golgi membrane] → inositol-P-ceramide D (C26) [Golgi] + diglyceride (1-18:1, 2-16:1) [Golgi membrane]. IPC synthase (PI (1-18:1, 2-16:1) ceramide-4 (C26)) (EC 2.-.-.-), encoded by KEI1 and AUR1.
- 1-phosphatidyl-1D-myo-inositol (1-18:1, 2-16:1) [endoplasmic reticulum membrane] ⇌ 1-phosphatidyl-1D-myo-inositol (1-18:1, 2-16:1) [vacuolar membrane]. 1-phosphatidyl-1D-myo-inositol (1-18:1, 2-16:1) transport, ER membrane-vacuolar membrane, no gene assigned.
- 1-phosphatidyl-1D-myo-inositol (1-18:1, 2-16:1) [endoplasmic reticulum membrane] ⇌ 1-phosphatidyl-1D-myo-inositol (1-18:1, 2-16:1) [cell envelope]. 1-phosphatidyl-1D-myo-inositol (1-18:1, 2-16:1) transport, ER membrane-cell envelope, no gene assigned.
- 1-phosphatidyl-1D-myo-inositol (1-18:1, 2-16:1) [endoplasmic reticulum membrane] ⇌ 1-phosphatidyl-1D-myo-inositol (1-18:1, 2-16:1) [nucleus]. 1-phosphatidyl-1D-myo-inositol (1-18:1, 2-16:1) transport, ER membrane-nucleus, no gene assigned.
- 1-phosphatidyl-1D-myo-inositol (1-16:0, 2-18:1) [cytoplasm] ⇌ 1-phosphatidyl-1D-myo-inositol (1-16:0, 2-18:1) [endoplasmic reticulum membrane]. 1-phosphatidyl-1D-myo-inositol (1-16:0, 2-18:1) transport, cytoplasm-ER membrane, no gene assigned.
- 1-phosphatidyl-1D-myo-inositol (1-16:0, 2-18:1) [endoplasmic reticulum membrane] ⇌ 1-phosphatidyl-1D-myo-inositol (1-16:0, 2-18:1) [Golgi membrane]. 1-phosphatidyl-1D-myo-inositol (1-16:0, 2-18:1) transport, ER membrane-Golgi membrane, no gene assigned.
- ceramide-1 (C24) [Golgi] + 1-phosphatidyl-1D-myo-inositol (1-16:0, 2-18:1) [Golgi membrane] → inositol-P-ceramide A (C24) [Golgi] + diglyceride (1-16:0, 2-18:1) [Golgi membrane]. IPC synthase (PI (1-16:0, 2-18:1) ceramide-1 (C24)) (EC 2.-.-.-), encoded by KEI1 and AUR1.
- ceramide-1 (C26) [Golgi] + 1-phosphatidyl-1D-myo-inositol (1-16:0, 2-18:1) [Golgi membrane] → inositol-P-ceramide A (C26) [Golgi] + diglyceride (1-16:0, 2-18:1) [Golgi membrane]. IPC synthase (PI (1-16:0, 2-18:1) ceramide-1 (C26)) (EC 2.-.-.-), encoded by KEI1 and AUR1.
- ceramide-2 (C24) [Golgi] + 1-phosphatidyl-1D-myo-inositol (1-16:0, 2-18:1) [Golgi membrane] → inositol-P-ceramide B (C24) [Golgi] + diglyceride (1-16:0, 2-18:1) [Golgi membrane]. IPC synthase (PI (1-16:0, 2-18:1) ceramide-2 (C24)) (EC 2.-.-.-), encoded by KEI1 and AUR1.
- ceramide-2 (C26) [Golgi] + 1-phosphatidyl-1D-myo-inositol (1-16:0, 2-18:1) [Golgi membrane] → inositol-P-ceramide B (C26) [Golgi] + diglyceride (1-16:0, 2-18:1) [Golgi membrane]. IPC synthase (PI (1-16:0, 2-18:1) ceramide-2 (C26)) (EC 2.-.-.-), encoded by KEI1 and AUR1.
- ceramide-4 (C24) [Golgi] + 1-phosphatidyl-1D-myo-inositol (1-16:0, 2-18:1) [Golgi membrane] → inositol-P-ceramide D (C24) [Golgi] + diglyceride (1-16:0, 2-18:1) [Golgi membrane]. IPC synthase (PI (1-16:0, 2-18:1) ceramide-4 (C24)) (EC 2.-.-.-), encoded by KEI1 and AUR1.
- ceramide-4 (C26) [Golgi] + 1-phosphatidyl-1D-myo-inositol (1-16:0, 2-18:1) [Golgi membrane] → inositol-P-ceramide D (C26) [Golgi] + diglyceride (1-16:0, 2-18:1) [Golgi membrane]. IPC synthase (PI (1-16:0, 2-18:1) ceramide-4 (C26)) (EC 2.-.-.-), encoded by KEI1 and AUR1.
- 1-phosphatidyl-1D-myo-inositol (1-16:0, 2-18:1) [endoplasmic reticulum membrane] ⇌ 1-phosphatidyl-1D-myo-inositol (1-16:0, 2-18:1) [vacuolar membrane]. 1-phosphatidyl-1D-myo-inositol (1-16:0, 2-18:1) transport, ER membrane-vacuolar membrane, no gene assigned.
- 1-phosphatidyl-1D-myo-inositol (1-16:0, 2-18:1) [endoplasmic reticulum membrane] ⇌ 1-phosphatidyl-1D-myo-inositol (1-16:0, 2-18:1) [cell envelope]. 1-phosphatidyl-1D-myo-inositol (1-16:0, 2-18:1) transport, ER membrane-cell envelope, no gene assigned.
- 1-phosphatidyl-1D-myo-inositol (1-16:0, 2-18:1) [endoplasmic reticulum membrane] ⇌ 1-phosphatidyl-1D-myo-inositol (1-16:0, 2-18:1) [nucleus]. 1-phosphatidyl-1D-myo-inositol (1-16:0, 2-18:1) transport, ER membrane-nucleus, no gene assigned.
- 1-phosphatidyl-1D-myo-inositol (1-16:1, 2-18:1) [cytoplasm] ⇌ 1-phosphatidyl-1D-myo-inositol (1-16:1, 2-18:1) [endoplasmic reticulum membrane]. 1-phosphatidyl-1D-myo-inositol (1-16:1, 2-18:1) transport, cytoplasm-ER membrane, no gene assigned.
- 1-phosphatidyl-1D-myo-inositol (1-16:1, 2-18:1) [endoplasmic reticulum membrane] ⇌ 1-phosphatidyl-1D-myo-inositol (1-16:1, 2-18:1) [Golgi membrane]. 1-phosphatidyl-1D-myo-inositol (1-16:1, 2-18:1) transport, ER membrane-Golgi membrane, no gene assigned.
- ceramide-1 (C24) [Golgi] + 1-phosphatidyl-1D-myo-inositol (1-16:1, 2-18:1) [Golgi membrane] → inositol-P-ceramide A (C24) [Golgi] + diglyceride (1-16:1, 2-18:1) [Golgi membrane]. IPC synthase (PI (1-16:1, 2-18:1) ceramide-1 (C24)) (EC 2.-.-.-), encoded by KEI1 and AUR1.
- ceramide-1 (C26) [Golgi] + 1-phosphatidyl-1D-myo-inositol (1-16:1, 2-18:1) [Golgi membrane] → inositol-P-ceramide A (C26) [Golgi] + diglyceride (1-16:1, 2-18:1) [Golgi membrane]. IPC synthase (PI (1-16:1, 2-18:1) ceramide-1 (C26)) (EC 2.-.-.-), encoded by KEI1 and AUR1.
- ceramide-2 (C24) [Golgi] + 1-phosphatidyl-1D-myo-inositol (1-16:1, 2-18:1) [Golgi membrane] → inositol-P-ceramide B (C24) [Golgi] + diglyceride (1-16:1, 2-18:1) [Golgi membrane]. IPC synthase (PI (1-16:1, 2-18:1) ceramide-2 (C24)) (EC 2.-.-.-), encoded by KEI1 and AUR1.
- ceramide-2 (C26) [Golgi] + 1-phosphatidyl-1D-myo-inositol (1-16:1, 2-18:1) [Golgi membrane] → inositol-P-ceramide B (C26) [Golgi] + diglyceride (1-16:1, 2-18:1) [Golgi membrane]. IPC synthase (PI (1-16:1, 2-18:1) ceramide-2 (C26)) (EC 2.-.-.-), encoded by KEI1 and AUR1.
- ceramide-4 (C24) [Golgi] + 1-phosphatidyl-1D-myo-inositol (1-16:1, 2-18:1) [Golgi membrane] → inositol-P-ceramide D (C24) [Golgi] + diglyceride (1-16:1, 2-18:1) [Golgi membrane]. IPC synthase (PI (1-16:1, 2-18:1) ceramide-4 (C24)) (EC 2.-.-.-), encoded by KEI1 and AUR1.
- ceramide-4 (C26) [Golgi] + 1-phosphatidyl-1D-myo-inositol (1-16:1, 2-18:1) [Golgi membrane] → inositol-P-ceramide D (C26) [Golgi] + diglyceride (1-16:1, 2-18:1) [Golgi membrane]. IPC synthase (PI (1-16:1, 2-18:1) ceramide-4 (C26)) (EC 2.-.-.-), encoded by KEI1 and AUR1.
- 1-phosphatidyl-1D-myo-inositol (1-16:1, 2-18:1) [endoplasmic reticulum membrane] ⇌ 1-phosphatidyl-1D-myo-inositol (1-16:1, 2-18:1) [vacuolar membrane]. 1-phosphatidyl-1D-myo-inositol (1-16:1, 2-18:1) transport, ER membrane-vacuolar membrane, no gene assigned.
- 1-phosphatidyl-1D-myo-inositol (1-16:1, 2-18:1) [endoplasmic reticulum membrane] ⇌ 1-phosphatidyl-1D-myo-inositol (1-16:1, 2-18:1) [cell envelope]. 1-phosphatidyl-1D-myo-inositol (1-16:1, 2-18:1) transport, ER membrane-cell envelope, no gene assigned.
- 1-phosphatidyl-1D-myo-inositol (1-16:1, 2-18:1) [endoplasmic reticulum membrane] ⇌ 1-phosphatidyl-1D-myo-inositol (1-16:1, 2-18:1) [nucleus]. 1-phosphatidyl-1D-myo-inositol (1-16:1, 2-18:1) transport, ER membrane-nucleus, no gene assigned.
- 1-phosphatidyl-1D-myo-inositol (1-18:1, 2-18:1) [cytoplasm] ⇌ 1-phosphatidyl-1D-myo-inositol (1-18:1, 2-18:1) [endoplasmic reticulum membrane]. 1-phosphatidyl-1D-myo-inositol (1-18:1, 2-18:1) transport, cytoplasm-ER membrane, no gene assigned.
- 1-phosphatidyl-1D-myo-inositol (1-18:1, 2-18:1) [endoplasmic reticulum membrane] ⇌ 1-phosphatidyl-1D-myo-inositol (1-18:1, 2-18:1) [Golgi membrane]. 1-phosphatidyl-1D-myo-inositol (1-18:1, 2-18:1) transport, ER membrane-Golgi membrane, no gene assigned.
- ceramide-1 (C24) [Golgi] + 1-phosphatidyl-1D-myo-inositol (1-18:1, 2-18:1) [Golgi membrane] → inositol-P-ceramide A (C24) [Golgi] + diglyceride (1-18:1, 2-18:1) [Golgi membrane]. IPC synthase (PI (1-18:1, 2-18:1) ceramide-1 (C24)) (EC 2.-.-.-), encoded by KEI1 and AUR1.
- ceramide-1 (C26) [Golgi] + 1-phosphatidyl-1D-myo-inositol (1-18:1, 2-18:1) [Golgi membrane] → inositol-P-ceramide A (C26) [Golgi] + diglyceride (1-18:1, 2-18:1) [Golgi membrane]. IPC synthase (PI (1-18:1, 2-18:1) ceramide-1 (C26)) (EC 2.-.-.-), encoded by KEI1 and AUR1.
- ceramide-2 (C24) [Golgi] + 1-phosphatidyl-1D-myo-inositol (1-18:1, 2-18:1) [Golgi membrane] → inositol-P-ceramide B (C24) [Golgi] + diglyceride (1-18:1, 2-18:1) [Golgi membrane]. IPC synthase (PI (1-18:1, 2-18:1) ceramide-2 (C24)) (EC 2.-.-.-), encoded by KEI1 and AUR1.
- ceramide-2 (C26) [Golgi] + 1-phosphatidyl-1D-myo-inositol (1-18:1, 2-18:1) [Golgi membrane] → inositol-P-ceramide B (C26) [Golgi] + diglyceride (1-18:1, 2-18:1) [Golgi membrane]. IPC synthase (PI (1-18:1, 2-18:1) ceramide-2 (C26)) (EC 2.-.-.-), encoded by KEI1 and AUR1.
- ceramide-4 (C24) [Golgi] + 1-phosphatidyl-1D-myo-inositol (1-18:1, 2-18:1) [Golgi membrane] → inositol-P-ceramide D (C24) [Golgi] + diglyceride (1-18:1, 2-18:1) [Golgi membrane]. IPC synthase (PI (1-18:1, 2-18:1) ceramide-4 (C24)) (EC 2.-.-.-), encoded by KEI1 and AUR1.
- ceramide-4 (C26) [Golgi] + 1-phosphatidyl-1D-myo-inositol (1-18:1, 2-18:1) [Golgi membrane] → inositol-P-ceramide D (C26) [Golgi] + diglyceride (1-18:1, 2-18:1) [Golgi membrane]. IPC synthase (PI (1-18:1, 2-18:1) ceramide-4 (C26)) (EC 2.-.-.-), encoded by KEI1 and AUR1.
- 1-phosphatidyl-1D-myo-inositol (1-18:1, 2-18:1) [endoplasmic reticulum membrane] ⇌ 1-phosphatidyl-1D-myo-inositol (1-18:1, 2-18:1) [vacuolar membrane]. 1-phosphatidyl-1D-myo-inositol (1-18:1, 2-18:1) transport, ER membrane-vacuolar membrane, no gene assigned.
- 1-phosphatidyl-1D-myo-inositol (1-18:1, 2-18:1) [endoplasmic reticulum membrane] ⇌ 1-phosphatidyl-1D-myo-inositol (1-18:1, 2-18:1) [cell envelope]. 1-phosphatidyl-1D-myo-inositol (1-18:1, 2-18:1) transport, ER membrane-cell envelope, no gene assigned.
- 1-phosphatidyl-1D-myo-inositol (1-18:1, 2-18:1) [endoplasmic reticulum membrane] ⇌ 1-phosphatidyl-1D-myo-inositol (1-18:1, 2-18:1) [nucleus]. 1-phosphatidyl-1D-myo-inositol (1-18:1, 2-18:1) transport, ER membrane-nucleus, no gene assigned.
- lauroyl-CoA [cytoplasm] ⇌ lauroyl-CoA [lipid particle]. lauroyl-CoA transport, cytoplasm-lipid particle, no gene assigned.
- myristoyl-CoA [cytoplasm] ⇌ myristoyl-CoA [lipid particle]. myristoyl-CoA transport, cytoplasm-lipid particle, no gene assigned.
- palmitoyl-CoA [cytoplasm] ⇌ palmitoyl-CoA [lipid particle]. palmitoyl-CoA transport, cytoplasm-lipid particle, no gene assigned.
- palmitoleoyl-CoA(4-) [cytoplasm] ⇌ palmitoleoyl-CoA(4-) [lipid particle]. palmitoleoyl-CoA transport, cytoplasm-lipid particle, no gene assigned.
- stearoyl-CoA [cytoplasm] ⇌ stearoyl-CoA [lipid particle]. stearoyl-CoA transport, cytoplasm-lipid particle, no gene assigned.
- oleoyl-CoA [cytoplasm] ⇌ oleoyl-CoA [lipid particle]. oleoyl-CoA transport, cytoplasm-lipid particle, no gene assigned.
- glycerol 3-phosphate [cytoplasm] ⇌ glycerol 3-phosphate [lipid particle]. glycerol 3-phosphate transport, cytoplasm-lipid particle, no gene assigned.
- NADPH [cytoplasm] ⇌ NADPH [lipid particle]. NADPH transport, cytoplasm-lipid particle, no gene assigned.
- ATP [cytoplasm] ⇌ ATP [lipid particle]. ATP transport, cytoplasm-lipid particle, no gene assigned.
- AMP [cytoplasm] ⇌ AMP [lipid particle]. AMP transport, cytoplasm-lipid particle, no gene assigned.
- diphosphate [cytoplasm] ⇌ diphosphate [lipid particle]. diphosphate transport, cytoplasm-lipid particle, no gene assigned.
- H2O [cytoplasm] ⇌ H2O [lipid particle]. H2O transport, cytoplasm-lipid particle, no gene assigned.
- glycerol [lipid particle] ⇌ glycerol [cytoplasm]. glycerol transport, lipid particle-cytoplasm, no gene assigned.
- glycerol [cytoplasm] → glycerol [extracellular]. glycerol transport via channel, encoded by AQY3 or FPS1.
- glycerol [extracellular] + H+ [extracellular] → glycerol [cytoplasm] + H+ [cytoplasm]. glycerol transport, encoded by STL1 or GUP1 or GUP2.
- ATP [cytoplasm] ⇌ ATP [cell envelope]. ATP transport, cytoplasm-cell envelope, no gene assigned.
- ADP [cytoplasm] ⇌ ADP [cell envelope]. ADP transport, cytoplasm-cell envelope, no gene assigned.
- H+ [cytoplasm] ⇌ H+ [cell envelope]. H+ transport, cytoplasm-cell envelope, no gene assigned.
- H2O [cytoplasm] ⇌ H2O [cell envelope]. H2O transport, cytoplasm-cell envelope, no gene assigned.
- phosphate [cytoplasm] ⇌ phosphate [cell envelope]. phosphate transport, cytoplasm-cell envelope, no gene assigned.
- icosanoyl-CoA [cell envelope] ⇌ icosanoyl-CoA [cytoplasm]. icosanoyl-CoA transport, cell envelope-cytoplasm, no gene assigned.
- icosanoyl-CoA [cytoplasm] ⇌ icosanoyl-CoA [endoplasmic reticulum membrane]. icosanoyl-CoA transport, cytoplasm-ER membrane, no gene assigned.
- tetracosanoyl-CoA [cell envelope] ⇌ tetracosanoyl-CoA [cytoplasm]. tetracosanoyl-CoA transport, cell envelope-cytoplasm, no gene assigned.
- tetracosanoyl-CoA [cytoplasm] ⇌ tetracosanoyl-CoA [endoplasmic reticulum]. tetracosanoyl-CoA transport, no gene assigned.
- tetracosanoyl-CoA [cytoplasm] ⇌ tetracosanoyl-CoA [endoplasmic reticulum membrane]. tetracosanoyl-CoA transport, cytoplasm-ER membrane, no gene assigned.
- CoA + ATP + lignoceric acid ⇌ tetracosanoyl-CoA + AMP + diphosphate in the endoplasmic reticulum membrane. fatty-acid--CoA ligase (lignoceric acid), ER membrane, encoded by FAT1.
- tetracosanoyl-CoA [lipid particle] ⇌ tetracosanoyl-CoA [cytoplasm]. tetracosanoyl-CoA transport, lipid particle-cytoplasm, no gene assigned.
- hexacosanoyl-CoA [cell envelope] ⇌ hexacosanoyl-CoA [cytoplasm]. hexacosanoyl-CoA transport, cell envelope-cytoplasm, no gene assigned.
- hexacosanoyl-CoA [cytoplasm] ⇌ hexacosanoyl-CoA [endoplasmic reticulum]. hexacosanoyl-CoA transport, no gene assigned.
- hexacosanoyl-CoA [cytoplasm] ⇌ hexacosanoyl-CoA [endoplasmic reticulum membrane]. hexacosanoyl-CoA transport, cytoplasm-ER membrane, no gene assigned.
- CoA + ATP + cerotic acid ⇌ hexacosanoyl-CoA + AMP + diphosphate in the endoplasmic reticulum membrane. fatty-acid--CoA ligase (cerotic acid), ER membrane, encoded by FAT1.
- hexacosanoyl-CoA [lipid particle] ⇌ hexacosanoyl-CoA [cytoplasm]. hexacosanoyl-CoA transport, lipid particle-cytoplasm, no gene assigned.
- 1-phosphatidyl-1D-myo-inositol 4,5-bisphosphate (1-16:0, 2-16:1) [cell envelope] ⇌ 1-phosphatidyl-1D-myo-inositol 4,5-bisphosphate (1-16:0, 2-16:1) [cytoplasm]. 1-phosphatidyl-1D-myo-inositol 4,5-bisphosphate (1-16:0, 2-16:1) transport, cell envelope-cytoplasm, no gene assigned.
- 1-phosphatidyl-1D-myo-inositol 4,5-bisphosphate (1-16:0, 2-16:1) [nucleus] ⇌ 1-phosphatidyl-1D-myo-inositol 4,5-bisphosphate (1-16:0, 2-16:1) [cytoplasm]. 1-phosphatidyl-1D-myo-inositol 4,5-bisphosphate (1-16:0, 2-16:1) transport, nucleus-cytoplasm, no gene assigned.
- 1-phosphatidyl-1D-myo-inositol 4,5-bisphosphate (1-16:1, 2-16:1) [cell envelope] ⇌ 1-phosphatidyl-1D-myo-inositol 4,5-bisphosphate (1-16:1, 2-16:1) [cytoplasm]. 1-phosphatidyl-1D-myo-inositol 4,5-bisphosphate (1-16:1, 2-16:1) transport, cell envelope-cytoplasm, no gene assigned.
- 1-phosphatidyl-1D-myo-inositol 4,5-bisphosphate (1-16:1, 2-16:1) [nucleus] ⇌ 1-phosphatidyl-1D-myo-inositol 4,5-bisphosphate (1-16:1, 2-16:1) [cytoplasm]. 1-phosphatidyl-1D-myo-inositol 4,5-bisphosphate (1-16:1, 2-16:1) transport, nucleus-cytoplasm, no gene assigned.
- 1-phosphatidyl-1D-myo-inositol 4,5-bisphosphate (1-18:0, 2-16:1) [cell envelope] ⇌ 1-phosphatidyl-1D-myo-inositol 4,5-bisphosphate (1-18:0, 2-16:1) [cytoplasm]. 1-phosphatidyl-1D-myo-inositol 4,5-bisphosphate (1-18:0, 2-16:1) transport, cell envelope-cytoplasm, no gene assigned.
- 1-phosphatidyl-1D-myo-inositol 4,5-bisphosphate (1-18:0, 2-16:1) [nucleus] ⇌ 1-phosphatidyl-1D-myo-inositol 4,5-bisphosphate (1-18:0, 2-16:1) [cytoplasm]. 1-phosphatidyl-1D-myo-inositol 4,5-bisphosphate (1-18:0, 2-16:1) transport, nucleus-cytoplasm, no gene assigned.
- 1-phosphatidyl-1D-myo-inositol 4,5-bisphosphate (1-18:1, 2-16:1) [cell envelope] ⇌ 1-phosphatidyl-1D-myo-inositol 4,5-bisphosphate (1-18:1, 2-16:1) [cytoplasm]. 1-phosphatidyl-1D-myo-inositol 4,5-bisphosphate (1-18:1, 2-16:1) transport, cell envelope-cytoplasm, no gene assigned.
- 1-phosphatidyl-1D-myo-inositol 4,5-bisphosphate (1-18:1, 2-16:1) [nucleus] ⇌ 1-phosphatidyl-1D-myo-inositol 4,5-bisphosphate (1-18:1, 2-16:1) [cytoplasm]. 1-phosphatidyl-1D-myo-inositol 4,5-bisphosphate (1-18:1, 2-16:1) transport, nucleus-cytoplasm, no gene assigned.
- 1-phosphatidyl-1D-myo-inositol 4,5-bisphosphate (1-16:0, 2-18:1) [cell envelope] ⇌ 1-phosphatidyl-1D-myo-inositol 4,5-bisphosphate (1-16:0, 2-18:1) [cytoplasm]. 1-phosphatidyl-1D-myo-inositol 4,5-bisphosphate (1-16:0, 2-18:1) transport, cell envelope-cytoplasm, no gene assigned.
- 1-phosphatidyl-1D-myo-inositol 4,5-bisphosphate (1-16:0, 2-18:1) [nucleus] ⇌ 1-phosphatidyl-1D-myo-inositol 4,5-bisphosphate (1-16:0, 2-18:1) [cytoplasm]. 1-phosphatidyl-1D-myo-inositol 4,5-bisphosphate (1-16:0, 2-18:1) transport, nucleus-cytoplasm, no gene assigned.
- 1-phosphatidyl-1D-myo-inositol 4,5-bisphosphate (1-16:1, 2-18:1) [cell envelope] ⇌ 1-phosphatidyl-1D-myo-inositol 4,5-bisphosphate (1-16:1, 2-18:1) [cytoplasm]. 1-phosphatidyl-1D-myo-inositol 4,5-bisphosphate (1-16:1, 2-18:1) transport, cell envelope-cytoplasm, no gene assigned.
- 1-phosphatidyl-1D-myo-inositol 4,5-bisphosphate (1-16:1, 2-18:1) [nucleus] ⇌ 1-phosphatidyl-1D-myo-inositol 4,5-bisphosphate (1-16:1, 2-18:1) [cytoplasm]. 1-phosphatidyl-1D-myo-inositol 4,5-bisphosphate (1-16:1, 2-18:1) transport, nucleus-cytoplasm, no gene assigned.
- 1-phosphatidyl-1D-myo-inositol 4,5-bisphosphate (1-18:0, 2-18:1) [cell envelope] ⇌ 1-phosphatidyl-1D-myo-inositol 4,5-bisphosphate (1-18:0, 2-18:1) [cytoplasm]. 1-phosphatidyl-1D-myo-inositol 4,5-bisphosphate (1-18:0, 2-18:1) transport, cell envelope-cytoplasm, no gene assigned.
- 1-phosphatidyl-1D-myo-inositol 4,5-bisphosphate (1-18:0, 2-18:1) [nucleus] ⇌ 1-phosphatidyl-1D-myo-inositol 4,5-bisphosphate (1-18:0, 2-18:1) [cytoplasm]. 1-phosphatidyl-1D-myo-inositol 4,5-bisphosphate (1-18:0, 2-18:1) transport, nucleus-cytoplasm, no gene assigned.
- 1-phosphatidyl-1D-myo-inositol 4,5-bisphosphate (1-18:1, 2-18:1) [cell envelope] ⇌ 1-phosphatidyl-1D-myo-inositol 4,5-bisphosphate (1-18:1, 2-18:1) [cytoplasm]. 1-phosphatidyl-1D-myo-inositol 4,5-bisphosphate (1-18:1, 2-18:1) transport, cell envelope-cytoplasm, no gene assigned.
- 1-phosphatidyl-1D-myo-inositol 4,5-bisphosphate (1-18:1, 2-18:1) [nucleus] ⇌ 1-phosphatidyl-1D-myo-inositol 4,5-bisphosphate (1-18:1, 2-18:1) [cytoplasm]. 1-phosphatidyl-1D-myo-inositol 4,5-bisphosphate (1-18:1, 2-18:1) transport, nucleus-cytoplasm, no gene assigned.
- 1-phosphatidyl-1D-myo-inositol 4-phosphate (1-16:0, 2-16:1) [cell envelope] ⇌ 1-phosphatidyl-1D-myo-inositol 4-phosphate (1-16:0, 2-16:1) [cytoplasm]. 1-phosphatidyl-1D-myo-inositol 4-phosphate (1-16:0, 2-16:1) transport, cell envelope-cytoplasm, no gene assigned.
- 1-phosphatidyl-1D-myo-inositol 4-phosphate (1-16:1, 2-16:1) [cell envelope] ⇌ 1-phosphatidyl-1D-myo-inositol 4-phosphate (1-16:1, 2-16:1) [cytoplasm]. 1-phosphatidyl-1D-myo-inositol 4-phosphate (1-16:1, 2-16:1) transport, cell envelope-cytoplasm, no gene assigned.
- 1-phosphatidyl-1D-myo-inositol 4-phosphate (1-18:0, 2-16:1) [cell envelope] ⇌ 1-phosphatidyl-1D-myo-inositol 4-phosphate (1-18:0, 2-16:1) [cytoplasm]. 1-phosphatidyl-1D-myo-inositol 4-phosphate (1-18:0, 2-16:1) transport, cell envelope-cytoplasm, no gene assigned.
- 1-phosphatidyl-1D-myo-inositol 4-phosphate (1-18:1, 2-16:1) [cell envelope] ⇌ 1-phosphatidyl-1D-myo-inositol 4-phosphate (1-18:1, 2-16:1) [cytoplasm]. 1-phosphatidyl-1D-myo-inositol 4-phosphate (1-18:1, 2-16:1) transport, cell envelope-cytoplasm, no gene assigned.